One subsystem of bsubtilis (hollowjellyfish0405/GEM-Analysis-gapseq-AlphaGEM-Zebrafish), a genome-scale metabolic model of an organism or community that the file does not name: 39 reactions and 12 genes.

1. 2-phospho-D-glycerate hydro-lyase (phosphoenolpyruvate-forming), EC 4.2.1.11
   2-Phospho-D-glycerate <-> H2O + Phosphoenolpyruvate  (cytosol)
   Genes: sp_P37869_P37869

2. ATP:pyruvate 2-O-phosphotransferase, EC 2.7.1.40
   H+ + ADP + Phosphoenolpyruvate -> Pyruvate + ATP  (cytosol)
   Genes: sp_P80885_P80885

3. ATP:pyruvate,water phosphotransferase, EC 2.7.9.2
   H2O + Pyruvate + ATP -> Phosphate + 3 H+ + AMP + Phosphoenolpyruvate  (cytosol)

4. GTP:pyruvate 2-O-phosphotransferase, EC 2.7.1.40
   H+ + Phosphoenolpyruvate + GDP -> Pyruvate + GTP  (cytosol)
   Genes: sp_P80885_P80885

5. CTP:pyruvate 2-O-phosphotransferase, EC 2.7.1.40
   H+ + Phosphoenolpyruvate + CDP -> Pyruvate + CTP  (cytosol)
   Genes: sp_P80885_P80885

6. CTP:D-fructose-6-phosphate 1-phosphotransferase, EC 2.7.1.11
   CTP + D-fructose-6-phosphate -> H+ + CDP + D-fructose-1,6-bisphosphate  (cytosol)
   Genes: sp_O34529_O34529

7. D-Fructose-1,6-bisphosphate 1-phosphohydrolase, EC 3.1.3.11
   H2O + D-fructose-1,6-bisphosphate -> Phosphate + D-fructose-6-phosphate  (cytosol)
   Genes: sp_Q03224_Q03224

8. ATP:D-fructose-6-phosphate 1-phosphotransferase, EC 2.7.1.11
   ATP + D-fructose-6-phosphate -> H+ + ADP + D-fructose-1,6-bisphosphate  (cytosol)
   Genes: sp_O34529_O34529

9. D-fructose-1,6-bisphosphate D-glyceraldehyde-3-phosphate-lyase (glycerone-phosphate-forming), EC 4.1.2.13, 4.1.2.7
   D-fructose-1,6-bisphosphate <-> Glycerone-phosphate + Glyceraldehyde3-phosphate  (cytosol)
   Genes: sp_P13243_P13243 or sp_P42420_P42420

10. D-glyceraldehyde-3-phosphate aldose-ketose-isomerase, EC 5.3.1.1
   Glyceraldehyde3-phosphate <-> Glycerone-phosphate  (cytosol)
   Genes: sp_P27876_P27876

11. Sedoheptulose 1,7-bisphosphate D-glyceraldehyde-3-phosphate-lyase, EC 4.1.2.13, 4.1.2.7
   Sedoheptulose 1,7-bisphosphate <-> Glycerone-phosphate + D-Erythrose4-phosphate  (cytosol)
   Genes: sp_P13243_P13243 or sp_P42420_P42420

12. D-Fructose 1-phosphate D-glyceraldehyde-3-phosphate-lyase, EC 4.1.2.13, 4.1.2.7
   D-fructose-1-phosphate <-> Glycerone-phosphate + D-Glyceraldehyde  (cytosol)
   Genes: sp_P13243_P13243 or sp_P42420_P42420

13. beta-D-fructose-1,6-bisphosphate D-glyceraldehyde-3-phosphate-lyase (glycerone-phosphate-forming), EC 4.1.2.13, 4.1.2.7
   1,6-di-O-phosphonato-beta-D-fructofuranose <-> Glycerone-phosphate + Glyceraldehyde3-phosphate  (cytosol)
   Genes: sp_P13243_P13243 or sp_P42420_P42420

14. D-Glyceraldehyde-3-phosphate:NAD+ oxidoreductase(phosphorylating), EC 1.2.1.12
   Phosphate + NAD + Glyceraldehyde3-phosphate <-> H+ + NADH + 1,3-Bisphospho-D-glycerate  (cytosol)
   Genes: sp_O34425_O34425 or sp_P09124_P09124

15. ATP:3-phospho-D-glycerate 1-phosphotransferase, EC 2.7.2.3
   ATP + 3-Phosphoglycerate <-> ADP + 1,3-Bisphospho-D-glycerate  (cytosol)
   Genes: sp_P40924_P40924

16. UTP:D-fructose-6-phosphate 1-phosphotransferase, EC 2.7.1.11
   UTP + D-fructose-6-phosphate -> H+ + UDP + D-fructose-1,6-bisphosphate  (cytosol)
   Genes: sp_O34529_O34529

17. ITP:D-fructose-6-phosphate 1-phosphotransferase, EC 2.7.1.11
   ITP + D-fructose-6-phosphate -> H+ + IDP + D-fructose-1,6-bisphosphate  (cytosol)
   Genes: sp_O34529_O34529

18. ITP:pyruvate 2-O-phosphotransferase, EC 2.7.1.40
   H+ + Phosphoenolpyruvate + IDP -> Pyruvate + ITP  (cytosol)
   Genes: sp_P80885_P80885

19. ITP:Sedoheptulose 7-phosphate 1-phosphotransferase, EC 2.7.1.11
   ITP + Sedoheptulose7-phosphate -> H+ + IDP + Sedoheptulose 1,7-bisphosphate  (cytosol)
   Genes: sp_O34529_O34529

20. ITP:D-Tagatose 6-phosphate 1-phosphotransferase, EC 2.7.1.11
   ITP + D-Tagatose 6-phosphate -> H+ + IDP + D-Tagatose 1,6-biphosphate  (cytosol)
   Genes: sp_O34529_O34529

21. ITP:D-fructose-6-phosphate 1-phosphotransferase, EC 2.7.1.11
   ITP + 6-O-phosphonato-beta-D-fructofuranose -> H+ + IDP + 1,6-di-O-phosphonato-beta-D-fructofuranose  (cytosol)
   Genes: sp_O34529_O34529

22. beta-D-Fructose 1,6-bisphosphate 1-phosphohydrolase, EC 3.1.3.11
   H2O + 1,6-di-O-phosphonato-beta-D-fructofuranose -> Phosphate + 6-O-phosphonato-beta-D-fructofuranose  (cytosol)
   Genes: sp_Q03224_Q03224

23. CTP:D-fructose-6-phosphate 1-phosphotransferase, EC 2.7.1.11
   CTP + 6-O-phosphonato-beta-D-fructofuranose -> H+ + CDP + 1,6-di-O-phosphonato-beta-D-fructofuranose  (cytosol)
   Genes: sp_O34529_O34529

24. Fructose-bisphosphatase, EC 3.1.3.11
   H2O + 1,6-di-O-phosphonato-beta-D-fructofuranose -> Phosphate + D-fructose-6-phosphate  (cytosol)
   Genes: sp_Q03224_Q03224

25. UTP:D-fructose-6-phosphate 1-phosphotransferase, EC 2.7.1.11
   UTP + 6-O-phosphonato-beta-D-fructofuranose -> H+ + UDP + 1,6-di-O-phosphonato-beta-D-fructofuranose  (cytosol)
   Genes: sp_O34529_O34529

26. ATP:D-fructose-6-phosphate 1-phosphotransferase, EC 2.7.1.11
   ATP + 6-O-phosphonato-beta-D-fructofuranose -> H+ + ADP + 1,6-di-O-phosphonato-beta-D-fructofuranose  (cytosol)
   Genes: sp_O34529_O34529

27. CTP:Sedoheptulose 7-phosphate 1-phosphotransferase, EC 2.7.1.11
   CTP + Sedoheptulose7-phosphate -> H+ + CDP + Sedoheptulose 1,7-bisphosphate  (cytosol)
   Genes: sp_O34529_O34529

28. CTP:D-Tagatose 6-phosphate 1-phosphotransferase, EC 2.7.1.11
   CTP + D-Tagatose 6-phosphate -> H+ + CDP + D-Tagatose 1,6-biphosphate  (cytosol)
   Genes: sp_O34529_O34529

29. UTP:pyruvate 2-O-phosphotransferase, EC 2.7.1.40
   H+ + UDP + Phosphoenolpyruvate -> Pyruvate + UTP  (cytosol)
   Genes: sp_P80885_P80885

30. UTP:Sedoheptulose 7-phosphate 1-phosphotransferase, EC 2.7.1.11
   UTP + Sedoheptulose7-phosphate -> H+ + UDP + Sedoheptulose 1,7-bisphosphate  (cytosol)
   Genes: sp_O34529_O34529

31. UTP:D-Tagatose 6-phosphate 1-phosphotransferase, EC 2.7.1.11
   UTP + D-Tagatose 6-phosphate -> H+ + UDP + D-Tagatose 1,6-biphosphate  (cytosol)
   Genes: sp_O34529_O34529

32. dATP:pyruvate 2-O-phosphotransferase, EC 2.7.1.40
   H+ + Phosphoenolpyruvate + dADP -> Pyruvate + dATP  (cytosol)
   Genes: sp_P80885_P80885

33. dGTP:pyruvate 2-O-phosphotransferase, EC 2.7.1.40
   H+ + Phosphoenolpyruvate + dGDP -> Pyruvate + dGTP  (cytosol)
   Genes: sp_P80885_P80885

34. NTP:pyruvate O2-phosphotransferase, EC 2.7.1.40
   H+ + Phosphoenolpyruvate + NDP -> Pyruvate + NTP  (cytosol)
   Genes: sp_P80885_P80885

35. 2,3-bisphospho-D-glycerate 2-phosphohydrolase, EC 5.4.2.11, 3.1.3.13
   H2O + DPG -> Phosphate + 2 H+ + 3-Phosphoglycerate  (cytosol)

36. 2-Phospho-D-glycerate 2,3-phosphomutase, EC 5.4.2.12
   2-Phospho-D-glycerate <-> 3-Phosphoglycerate  (cytosol)
   Genes: sp_P39773_P39773

37. ATP:Sedoheptulose 7-phosphate 1-phosphotransferase, EC 2.7.1.11
   ATP + Sedoheptulose7-phosphate -> H+ + ADP + Sedoheptulose 1,7-bisphosphate  (cytosol)
   Genes: sp_O34529_O34529

38. ATP:D-tagatose-6-phosphate 1-phosphotransferase, EC 2.7.1.11
   ATP + D-Tagatose 6-phosphate -> H+ + ADP + D-Tagatose 1,6-biphosphate  (cytosol)
   Genes: sp_O31714_O31714 or sp_O34529_O34529

39. 3-Phospho-D-erythronate hydro-lyase, EC 4.2.1.11
   3-Phospho-D-erythronate <-> H2O + Phosphoenol-4-deoxy-3-tetrulosonate  (cytosol)
   Genes: sp_P37869_P37869

Genes: sp_P80885_P80885, sp_P37869_P37869, sp_O34529_O34529, sp_Q03224_Q03224, sp_P27876_P27876, sp_O34425_O34425, sp_P09124_P09124, sp_P13243_P13243, sp_P42420_P42420, sp_P40924_P40924, sp_P39773_P39773, sp_O31714_O31714

Subsystem: glycolysis II (from fructose 6-phosphate)